D-galactose detoxification in an organism or community that the file does not name
Subsystem of ec042 (PaulineGHG/aucomana), a genome-scale metabolic model of an organism or community that the file does not name. It holds 3 reactions and 4 genes.

1. galactokinase
   ATP + α-D-galactopyranose <-> α-D-galactose 1-phosphate + ADP + H+  (cytosol)
   Genes: (EC042_2282) or (EC042_0777)

2. UTP:alpha-D-hexose-1-phosphate uridylyltransferase
   UTP + H+ + α-D-galactose 1-phosphate <-> UDP-α-D-galactose + diphosphate  (cytosol)
   Genes: EC042_0778

3. UDP-glucose 4-epimerase
   UDP-α-D-glucose <-> UDP-α-D-galactose  (cytosol)
   Genes: EC042_0779

Genes: EC042_2282, EC042_0777, EC042_0779, EC042_0778